Pathway: Ascorbate and aldarate metabolism - Escherichia coli W
KEGG pathway ell00053
Organism: Escherichia coli W (Prokaryotes > Bacteria > Enterobacteria > Escherichia)
Derived from the reference map by orthology, which does not show that the pathway is active here.
Class: Metabolism > Carbohydrate metabolism

Ascorbate degradation, ascorbate => D-xylulose-5P (module M00550, complete in this genome):
1) Ascorbate => L-Ascorbate 6-phosphate. Protein N(pi)-phospho-L-histidine + Ascorbate <=> Protein histidine + L-Ascorbate 6-phosphate (R07671, EC 2.7.1.194). Catalysed by ascorbate PTS system EIIA or EIIAB component: ulaC (WFL_22170); ascorbate PTS system EIIB component: ulaB1 (WFL_22160), ulaB2 (WFL_22165); ascorbate PTS system EIIC component: ulaA (WFL_22155).
2) L-Ascorbate 6-phosphate => 3-Dehydro-L-gulonate 6-phosphate. L-Ascorbate 6-phosphate + H2O <=> 3-Dehydro-L-gulonate 6-phosphate (R07677, EC 3.1.1.-). Catalysed by L-ascorbate 6-phosphate lactonase: ulaG (WFL_22150).
3) 3-Dehydro-L-gulonate 6-phosphate => L-Xylulose 5-phosphate. 3-Dehydro-L-gulonate 6-phosphate + H+ <=> L-Xylulose 5-phosphate + CO2 (R07125, EC 4.1.1.85). Catalysed by 3-dehydro-L-gulonate-6-phosphate decarboxylase: sgbH (WFL_18825), ulaD (WFL_22175).
4) L-Xylulose 5-phosphate => L-Ribulose 5-phosphate. L-Ribulose 5-phosphate <=> L-Xylulose 5-phosphate (R03244, EC 5.1.3.22). Catalysed by L-ribulose-5-phosphate 3-epimerase: sgbU (WFL_18830), ulaE (WFL_22180).
5) L-Ribulose 5-phosphate <=> D-Xylulose 5-phosphate (R05850, EC 5.1.3.4). Catalysed by L-ribulose-5-phosphate 4-epimerase: araD (WFL_00295), sgbE (WFL_18835), ulaF (WFL_22185).

Further reactions:
* UDP-glucose => UDP-glucuronate. UDP-glucose + H2O + 2 NAD+ <=> UDP-glucuronate + 2 NADH + 2 H+ (R00286, EC 1.1.1.22). Catalysed by UDPglucose 6-dehydrogenase: ugd (WFL_10715).
* beta-D-Glucuronoside => D-Glucuronate. H2O + beta-D-Glucuronoside <=> D-Glucuronate + Alcohol (R01478, EC 3.2.1.31). Catalysed by beta-glucuronidase: uidA (WFL_08730).
* D-Glucarate <=> 5-Dehydro-4-deoxy-D-glucarate. D-Glucarate <=> 5-Dehydro-4-deoxy-D-glucarate + H2O (R02752, EC 4.2.1.40). Catalysed by glucarate dehydratase: gudD (WFL_14635).
* 5-Dehydro-4-deoxy-D-glucarate <=> 2-Hydroxy-3-oxopropanoate + Pyruvate. 5-Dehydro-4-deoxy-D-glucarate <=> Pyruvate + 2-Hydroxy-3-oxopropanoate (R02754, EC 4.1.2.20). Catalysed by 2-dehydro-3-deoxyglucarate aldolase: garL (WFL_16605).
* 2-Hydroxy-3-oxopropanoate + Pyruvate <=> 2-Dehydro-3-deoxy-D-glucarate (R03277, EC 4.1.2.20). Catalysed by 2-dehydro-3-deoxyglucarate aldolase: garL.
* D-Glucarate <=> 2-Dehydro-3-deoxy-D-glucarate. D-Glucarate <=> 2-Dehydro-3-deoxy-D-glucarate + H2O (R08056, EC 4.2.1.40). Catalysed by glucarate dehydratase: gudD.
* L-Galactonate => D-Tagaturonate. L-Galactonate + NAD+ <=> D-Tagaturonate + NADH + H+ (R12146, EC 1.1.1.414). Catalysed by L-galactonate 5-dehydrogenase: yjjN (WFL_22985).
* 3-Dehydro-L-gulonate <=> (4R,5S)-4,5,6-Trihydroxy-2,3-dioxohexanoate. 3-Dehydro-L-gulonate + NAD+ <=> (4R,5S)-4,5,6-Trihydroxy-2,3-dioxohexanoate + NADH + H+ (R02637, EC 1.1.1.130). Catalysed by 3-dehydro-L-gulonate 2-dehydrogenase: yiaK (WFL_18795).
* 3-Dehydro-L-gulonate <=> (4R,5S)-4,5,6-Trihydroxy-2,3-dioxohexanoate. 3-Dehydro-L-gulonate + NADP+ <=> (4R,5S)-4,5,6-Trihydroxy-2,3-dioxohexanoate + NADPH + H+ (R02639, EC 1.1.1.130). Catalysed by 3-dehydro-L-gulonate 2-dehydrogenase: yiaK.
* D-Galactarate <=> 5-Dehydro-4-deoxy-D-glucarate. D-Galactarate <=> 5-Dehydro-4-deoxy-D-glucarate + H2O (R05608, EC 4.2.1.42). Catalysed by galactarate dehydratase: garD (WFL_16620).
* 3-Dehydro-L-gulonate => 3-Dehydro-L-gulonate 6-phosphate. 3-Dehydro-L-gulonate + ATP <=> 3-Dehydro-L-gulonate 6-phosphate + ADP (R07127, EC 2.7.1.53). Catalysed by L-xylulokinase: lyxK (WFL_18820).

Modules complete in this genome:
* Ascorbate degradation, ascorbate => D-xylulose-5P (M00550)
